De Novo Triacylglycerol Biosynthesis TG(20:4(5Z,8Z,11Z,14Z)/18:3(6Z,9Z,12Z)/18:3(9Z,12Z,15Z)) (PW158830)

Organism: Bos taurus
Category: Metabolic
Propagated by homology from PW025747

Description
A triglyceride (TG, triacylglycerol, TAG, or triacylglyceride) is an ester derived from glycerol and three fatty acids. Triglycerides are the main constituents of body fat in humans and other animals, as well as vegetable fat. They are also present in the blood to enable the bidirectional transference of adipose fat and blood glucose from the liver, and are a major component of human skin oils. (Wikipedia) De novo biosynthesis of triglycerides is also known as the phosphatidic acid pathway, and it is mainly associated with the liver and adipose tissue. All membrane-localized enzymes are coloured dark green in the image. First, dihydroxyacetone phosphate (or glycerone phosphate) from glycolysis is used by the cytosolic enzyme glycerol-3-phosphate dehydrogenase [NAD(+)] to synthesize sn-glycerol 3-phosphate. Second, the mitochondrial outer membrane enzyme glycerol-3-phosphate acyltransferase esterifies an acyl-group to the sn-1 position of sn-glycerol 3-phosphate to form 1-acyl-sn-glycerol 3-phosphate (lysophosphatidic acid or LPA). The next three steps are localized to the endoplasmic reticulum membrane. The enzyme 1-acyl-sn-glycerol-3-phosphate acyltransferase converts LPA into phosphatidic acid (1,2-diacyl-sn-glycerol 3-phosphate) by esterifying an acyl-group to the sn-2 position of the glycerol backbone. Next, magnesium-dependent phosphatidate phosphatase catalyzes the conversion of phosphatidic acid into diacylglycerol. Last, the enzyme diacylglycerol O-acyltransferase synthesizes triacylglycerol from diacylglycerol and a fatty acyl-CoA.

Reactions among these elements
1. Dihydroxyacetone phosphate + NADH => Glycerol 3-phosphate + NAD; enzyme: Glycerol-3-phosphate dehydrogenase [NAD(+)], cytoplasmic (GPD1)
2. Arachidonyl-CoA + Glycerol 3-phosphate => Coenzyme A + LysoPA(20:4(5Z,8Z,11Z,14Z)/0:0); enzyme: Glycerol-3-phosphate acyltransferase (GNPAT)
3. LysoPA(20:4(5Z,8Z,11Z,14Z)/0:0) + γ-Linolenoyl-CoA => Coenzyme A + PA(20:4(5Z,8Z,11Z,14Z)/18:3(6Z,9Z,12Z)); enzyme: 1-Acyl-sn-glycerol-3-phosphate acyltransferase
4. PA(20:4(5Z,8Z,11Z,14Z)/18:3(6Z,9Z,12Z)) + Water => DG(20:4(5Z,8Z,11Z,14Z)/18:3(6Z,9Z,12Z)/0:0) + Phosphate; enzyme: Phosphatidate phosphatase
5. DG(20:4(5Z,8Z,11Z,14Z)/18:3(6Z,9Z,12Z)/0:0) + α-Linolenoyl-CoA => TG(20:4(5Z,8Z,11Z,14Z)/18:3(6Z,9Z,12Z)/18:3(9Z,12Z,15Z)) + Coenzyme A; enzyme: Diacylglycerol O-acyltransferase

Proteins
Glycerol-3-phosphate dehydrogenase [NAD(+)], cytoplasmic (GPD1, Q5EA88)

Metabolites
Arachidonyl-CoA; Coenzyme A; DG(20:4(5Z,8Z,11Z,14Z)/18:3(6Z,9Z,12Z)/0:0); Dihydroxyacetone phosphate; Glycerol 3-phosphate; Hydrogen Ion; LysoPA(20:4(5Z,8Z,11Z,14Z)/0:0); NAD; NADH; PA(20:4(5Z,8Z,11Z,14Z)/18:3(6Z,9Z,12Z)); Phosphate; TG(20:4(5Z,8Z,11Z,14Z)/18:3(6Z,9Z,12Z)/18:3(9Z,12Z,15Z)); Water; α-Linolenoyl-CoA; γ-Linolenoyl-CoA